Cardiolipin Biosynthesis CL(18:2(9Z,12Z)/18:1(9Z)/14:0/18:4(6Z,9Z,12Z,15Z)) (SMP0217389)

Organism: Homo sapiens
Category: Metabolic

Summary
Cardiolipin (CL) is an important component of the inner mitochondrial membrane where it constitutes about 20% of the total lipid composition. It is essential for the optimal function of numerous enzymes that are involved in mitochondrial energy metabolism (Wikipedia). Cardiolipin biosynthesis occurs mainly in the mitochondria, but there also exists an alternative synthesis route for CDP-diacylglycerol that takes place in the endoplasmic reticulum. This second route may supplement this pathway. All membrane-localized enzymes are coloured dark green in the image. First, dihydroxyacetone phosphate (or glycerone phosphate) from glycolysis is used by the cytosolic enzyme glycerol-3-phosphate dehydrogenase [NAD(+)] to synthesize sn-glycerol 3-phosphate. Second, the mitochondrial outer membrane enzyme glycerol-3-phosphate acyltransferase esterifies an acyl-group to the sn-1 position of sn-glycerol 3-phosphate to form 1-acyl-sn-glycerol 3-phosphate (lysophosphatidic acid or LPA). Third, the enzyme 1-acyl-sn-glycerol-3-phosphate acyltransferase converts LPA into phosphatidic acid (PA or 1,2-diacyl-sn-glycerol 3-phosphate) by esterifying an acyl-group to the sn-2 position of the glycerol backbone. PA is then transferred to the inner mitochondrial membrane to continue cardiolipin synthesis. Fourth, magnesium-dependent phosphatidate cytidylyltransferase catalyzes the conversion of PA into CDP-diacylglycerol. Fifth, CDP-diacylglycerol--glycerol-3-phosphate 3-phosphatidyltransferase synthesizes phosphatidylglycerophosphate (PGP). Sixth, phosphatidylglycerophosphatase and protein-tyrosine phosphatase dephosphorylates PGP to form phosphatidylglycerol (PG). Last, cardiolipin synthase catalyzes the synthesis of cardiolipin by transferring a phosphatidyl group from a second CDP-diacylglycerol to PG. It requires a divalent metal cation cofactor.

References
PMID 16678169, PMID 21173190, PMID 22409430, PMID 18238778, PMID 16460752, PMID 24549054, PMID 7772607, PMID 14702039, PMID 17974005